Fatty acid biosynthesis in an organism or community that the file does not name
Subsystem of Model Exported from COBRA Toolbox (jensenlab/BacterAI), a genome-scale metabolic model of an organism or community that the file does not name. It holds 36 reactions and 14 genes.
The model file names no subsystems; reactions are grouped by the subsystem or pathway that their identifiers have in BiGG, VMH, KEGG or MetaCyc, so a group may be only a fragment of its pathway.

1. Acetyl-CoA:carbon-dioxide ligase (ADP-forming) (R00742), EC 6.4.1.2
   ATP + Acetyl-CoA + H2CO3 => ADP + Phosphate + H+ + Malonyl-CoA  (cytosol)
   Genes: SSA_1930 and SSA_1931 and SSA_1932 and SSA_1934

2. malonyl-ACP:[acyl-carrier-protein] transferase (R01626), EC 2.3.1.39
   Malonyl-CoA + Acyl-carrier protein => CoA + Malonyl-acyl-carrierprotein-  (cytosol)
   Genes: SSA_1937

3. Octanoyl-[acyl-carrier protein]:malonyl-[acyl-carrier-protein] (R04960), EC 2.3.1.179
   H+ + Malonyl-acyl-carrierprotein- + Octanoyl-ACP => CO2 + Acyl-carrier protein + 3-oxodecanoyl-acp  (cytosol)
   Genes: SSA_1935

4. (3R)-3-Hydroxydecanoyl-[acyl-carrier-protein]:NADP+ oxidoreductase (R04534), EC 1.1.1.100
   NADPH + H+ + 3-oxodecanoyl-acp => NADP + (R)-3-Hydroxydecanoyl-[acyl-carrier protein]  (cytosol)
   Genes: SSA_1650 or SSA_1936

5. (3R)-3-Hydroxybutanoyl-[acyl-carrier-protein] hydro-lyase (R04535), EC 4.2.1.59
   (R)-3-Hydroxydecanoyl-[acyl-carrier protein] => H2O + (2E)-Decenoyl-[acp]  (cytosol)
   Genes: SSA_1933

6. decenoyl-[acyl-carrier-protein] delta2-trans-delta3-cis-isomerase (R07639), EC 5.3.3.14
   (2E)-Decenoyl-[acp] <=> cis-3-Decenoyl-[acyl-carrier protein]  (cytosol)
   Genes: SSA_1942

7. Decanoyl-[acyl-carrier protein]:malonyl-CoA (R04961), EC 1.3.1.9
   NADH + H+ + (2E)-Decenoyl-[acp] => NAD + Decanoyl-ACP  (cytosol)
   Genes: SSA_1938

8. Decanoyl-[acyl-carrier protein]:malonyl-[acyl-carrier-protein] (R04963), EC 2.3.1.179
   H+ + Malonyl-acyl-carrierprotein- + Decanoyl-ACP => CO2 + Acyl-carrier protein + 3-oxododecanoyl-acp  (cytosol)
   Genes: SSA_1935

9. (3R)-3-Hydroxydodecanoyl-[acyl-carrier-protein]:NADP+ oxidoreductase (R04964), EC 1.1.1.100
   NADPH + H+ + 3-oxododecanoyl-acp => NADP + D-3-Hydroxydodecanoyl-[acp]  (cytosol)
   Genes: SSA_1650 or SSA_1936

10. (3R)-3-Hydroxybutanoyl-[acyl-carrier-protein] hydro-lyase (R04965), EC 4.2.1.59
   D-3-Hydroxydodecanoyl-[acp] => H2O + (2E)-Dodecenoyl-[acp]  (cytosol)
   Genes: SSA_1933

11. Dodecanoyl-[acyl-carrier protein]:malonyl-CoA (R04724), EC 1.3.1.9
   NADH + H+ + (2E)-Dodecenoyl-[acp] => NAD + Dodecanoyl-ACP  (cytosol)
   Genes: SSA_1938

12. dodecanoyl-[acyl-carrier-protein]:malonyl-[acyl-carrier-protein] (R04726), EC 2.3.1.179
   H+ + Malonyl-acyl-carrierprotein- + Dodecanoyl-ACP => CO2 + Acyl-carrier protein + 3-oxotetradecanoyl-acp  (cytosol)
   Genes: SSA_1935

13. (3R)-3-Hydroxytetradecanoyl-[acyl-carrier-protein]:NADP+ (R04566), EC 1.1.1.100
   NADPH + H+ + 3-oxotetradecanoyl-acp => NADP + (3R)-3-Hydroxytetradecanoyl-[acyl-carrier protein]  (cytosol)
   Genes: SSA_1650 or SSA_1936

14. (3R)-3-Hydroxypalmitoyl-[acyl-carrier-protein] hydro-lyase (R04568), EC 4.2.1.59
   (3R)-3-Hydroxytetradecanoyl-[acyl-carrier protein] => H2O + (2E)-Tetradecenoyl-[acp]  (cytosol)
   Genes: SSA_1933

15. Tetradecanoyl-[acyl-carrier protein]:malonyl-CoA (R04966), EC 1.3.1.9
   NADH + H+ + (2E)-Tetradecenoyl-[acp] => NAD + Myristoyl-ACP  (cytosol)
   Genes: SSA_1938

16. Tetradecanoyl-[acyl-carrier protein]:malonyl-[acyl-carrier-protein] (R04968), EC 2.3.1.179
   H+ + Malonyl-acyl-carrierprotein- + Myristoyl-ACP => CO2 + Acyl-carrier protein + 3-oxohexadecanoyl-acp  (cytosol)
   Genes: SSA_1935

17. (3R)-3-Hydroxypalmitoyl-[acyl-carrier-protein]:NADP+ oxidoreductase (R04543), EC 1.1.1.100
   NADPH + H+ + 3-oxohexadecanoyl-acp => NADP + R-3-hydroxypalmitoyl-acyl-carrierprotein-  (cytosol)
   Genes: SSA_1650 or SSA_1936

18. (3R)-3-Hydroxypalmitoyl-[acyl-carrier-protein] hydro-lyase (R04544), EC 4.2.1.59
   R-3-hydroxypalmitoyl-acyl-carrierprotein- => H2O + (2E)-Hexadecenoyl-[acp]  (cytosol)
   Genes: SSA_1933

19. Hexadecanoyl-[acyl-carrier protein]:malonyl-CoA (R04969), EC 1.3.1.9
   NADH + H+ + (2E)-Hexadecenoyl-[acp] => NAD + hexadecanoyl-acp  (cytosol)
   Genes: SSA_1938

20. 3oxoacyl-acp synthase (c18:0) (R07762), EC 2.3.1.179
   H+ + Malonyl-acyl-carrierprotein- + hexadecanoyl-acp => CO2 + Acyl-carrier protein + 3-Oxostearoyl-[acp]  (cytosol)
   Genes: SSA_1935

21. 3oxoacyl-acp reductase (c18:0) (R07763), EC 1.1.1.100
   NADPH + H+ + 3-Oxostearoyl-[acp] => NADP + 3-Hydroxystearoyl-[acp]  (cytosol)
   Genes: SSA_1650 or SSA_1936

22. 3hydroxyacyl-acp dehydratase (c18:0) (R07764), EC 4.2.1.59
   3-Hydroxystearoyl-[acp] => H2O + (2E)-Octadecenoyl-[acp]  (cytosol)
   Genes: SSA_1933

23. rxn07579 (R07765), EC 1.3.1.9
   NADH + H+ + (2E)-Octadecenoyl-[acp] => NAD + Stearoyl-[acyl-carrier protein]  (cytosol)
   Genes: SSA_1938

24. Dodecanoyl-[acyl-carrier-protein] hydrolase (R04014), EC 3.1.2.21
   H2O + Dodecanoyl-ACP => H+ + Acyl-carrier protein + Dodecanoate  (cytosol)
   Genes: SSA_1076

25. butyryl-[acyl-carrier protein]:malonyl-[acyl-carrier-protein] (R04952), EC 2.3.1.179
   H+ + Malonyl-acyl-carrierprotein- + Butyryl-ACP => CO2 + Acyl-carrier protein + 3-Oxohexanoyl-[acp]  (cytosol)
   Genes: SSA_1935

26. (3R)-3-Hydroxyhexanoyl-[acyl-carrier-protein]:NADP+ oxidoreductase (R04953), EC 1.1.1.100
   NADPH + H+ + 3-Oxohexanoyl-[acp] => NADP + D-3-Hydroxyhexanoyl-[acp]  (cytosol)
   Genes: SSA_1650 or SSA_1936

27. (3R)-3-Hydroxybutanoyl-[acyl-carrier-protein] hydro-lyase (R04954), EC 4.2.1.59
   D-3-Hydroxyhexanoyl-[acp] => H2O + (2E)-Hexenoyl-[acp]  (cytosol)
   Genes: SSA_1933

28. Hexanoyl-[acyl-carrier protein]:malonyl-CoA (R04955), EC 1.3.1.9
   NADH + H+ + (2E)-Hexenoyl-[acp] => NAD + Hexanoyl-ACP  (cytosol)
   Genes: SSA_1938

29. hexanoyl-[acyl-carrier protein]:malonyl-[acyl-carrier-protein] (R04957), EC 2.3.1.179
   H+ + Malonyl-acyl-carrierprotein- + Hexanoyl-ACP => CO2 + Acyl-carrier protein + 3-oxooctanoyl-acp  (cytosol)
   Genes: SSA_1935

30. (3R)-3-Hydroxyoctanoyl-[acyl-carrier-protein]:NADP+ oxidoreductase (R04536), EC 1.1.1.100
   NADPH + H+ + 3-oxooctanoyl-acp => NADP + (R)-3-Hydroxyoctanoyl-[acyl-carrier protein]  (cytosol)
   Genes: SSA_1650 or SSA_1936

31. (3R)-3-Hydroxybutanoyl-[acyl-carrier-protein] hydro-lyase (R04537), EC 4.2.1.59
   (R)-3-Hydroxyoctanoyl-[acyl-carrier protein] => H2O + (2E)-Octenoyl-[acp]  (cytosol)
   Genes: SSA_1933

32. Octanoyl-[acyl-carrier protein]:malonyl-CoA (R04958), EC 1.3.1.9
   NADH + H+ + (2E)-Octenoyl-[acp] => NAD + Octanoyl-ACP  (cytosol)
   Genes: SSA_1938

33. beta-ketoacyl-ACP synthase (2) (R10707), EC 2.3.1.180
   Acetyl-CoA + H+ + Malonyl-acyl-carrierprotein- => CoA + CO2 + Acetoacetyl-ACP  (cytosol)
   Genes: SSA_1940 or SSA_2346

34. (3R)-3-Hydroxybutanoyl-[acyl-carrier protein]:NADP+ oxidoreductase (R04533), EC 1.1.1.100
   NADPH + H+ + Acetoacetyl-ACP => NADP + (R)-3-Hydroxybutanoyl-[acyl-carrier protein]  (cytosol)
   Genes: SSA_1650 or SSA_1936

35. (3R)-3-Hydroxybutanoyl-[acyl-carrier-protein] hydro-lyase (R04428), EC 4.2.1.59
   (R)-3-Hydroxybutanoyl-[acyl-carrier protein] => H2O + But-2-enoyl-[acyl-carrier protein]  (cytosol)
   Genes: SSA_1933

36. Butyryl-[acyl-carrier protein]:malonyl-CoA (R04429), EC 1.3.1.9
   NADH + H+ + But-2-enoyl-[acyl-carrier protein] => NAD + Butyryl-ACP  (cytosol)
   Genes: SSA_1938

Genes: SSA_1930, SSA_1931, SSA_1932, SSA_1934, SSA_1650, SSA_1936, SSA_1935, SSA_1937, SSA_1076, SSA_1942, SSA_1940, SSA_2346, SSA_1933, SSA_1938